Reactions with no subsystem in Mesomycoplasma hyopneumoniae J
Subsystem of KBase model GCF_000008205.1, a genome-scale metabolic model of Mesomycoplasma hyopneumoniae J. It holds 153 reactions and 114 genes.

1. DNA replication (rxn13783_c0)
   => DNA replication  (cytosol)
   Genes: MHJ_RS00150 and dnaX and MHJ_RS00010 and MHJ_RS01365 and MHJ_RS03480 and dnaG and dnaA and gyrA and topA and holA and MHJ_RS00600 and MHJ_RS02230 and MHJ_RS03080 and ligA and MHJ_RS01560 and MHJ_RS00145 and MHJ_RS03350 and scpB

2. GramNegativeBiomass auto biomass (bio1_biomass)
   35.5403 H2O + 40.1102 ATP + 0.00309647 NAD + 0.00309647 NADP + 0.00309647 CoA + 0.00309647 FAD + 0.00309647 Pyridoxal phosphate + 0.00309647 S-Adenosyl-L-methionine + 0.219088 L-Glutamate + 0.00309647 Heme + 0.00309647 Mn2+ + 0.50987 Glycine + 0.00309647 Zn2+ + 0.427934 L-Alanine + 0.135407 GTP + 0.285438 L-Lysine + 0.200831 L-Aspartate + 0.00309647 GSH + 0.00309647 Sulfate + 0.246697 L-Arginine + 0.0841036 CTP + 0.219088 L-Glutamine + 0.179456 L-Serine + 0.00309647 TPP + 0.00309647 Cu2+ + 0.127801 L-Methionine + 0.0908319 UTP + 0.00309647 Ca2+ + 0.0472019 L-Tryptophan + 0.154519 L-Phenylalanine + 0.120677 L-Tyrosine + 0.0761465 L-Cysteine + 0.00309647 Tetrahydrofolate + 0.00309647 Cl- + 0.375389 L-Leucine + 0.0229147 dATP + 0.00309647 Putrescine + 0.0792636 L-Histidine + 0.184355 L-Proline + 0.200831 L-Asparagine + 0.00309647 Co2+ + 0.352233 L-Valine + 0.211073 L-Threonine + 0.00309647 Calomide + 0.00309647 10-Formyltetrahydrofolate + 0.00309647 K+ + 0.00309647 Riboflavin + 0.00913381 dGTP + 0.00309647 Mg + 0.00309647 Spermidine + 0.241799 L-Isoleucine + 0.00309647 5-Methyltetrahydrofolate + 0.00913381 dCTP + 0.0229147 TTP + 0.00309647 Siroheme + 0.0250106 Bactoprenyl diphosphate + 0.00309647 Fe2+ + 0.00309647 fe3 + 0.00309647 ACP + 0.00309647 2-Demethylmenaquinone 8 + 0.0250106 core oligosaccharide lipid A + 0.00309647 Menaquinone 8 + 0.010648 phosphatidylethanolamine dioctadecanoyl + 0.010648 Phosphatidylglycerol dioctadecanoyl + 0.00309647 Ubiquinone-8 + 0.0250106 Peptidoglycan polymer (n subunits) + 0.010648 Diisoheptadecanoylphosphatidylethanolamine + 0.010648 Dianteisoheptadecanoylphosphatidylethanolamine + 0.010648 Diisoheptadecanoylphosphatidylglycerol + 0.010648 Dianteisoheptadecanoylphosphatidylglycerol + 0.010648 Stearoylcardiolipin (B. subtilis) + 0.010648 Isoheptadecanoylcardiolipin (B. subtilis) + 0.010648 Anteisoheptadecanoylcardiolipin (B. subtilis) + Protein biosynthesis + DNA replication + RNA transcription => 40 ADP + 39.9969 Phosphate + 0.484615 PPi + 40 H+ + 0.00309647 Dimethylbenzimidazole + 0.00309647 Cobinamide + Biomass + 0.00309647 apo-ACP + 0.0250106 Peptidoglycan polymer (n-1 subunits)  (cytosol)

3. Peptidoglycan subunit synthesis (rxn10199_c0)
   Undecaprenyl-diphospho-N-acetylmuramoyl--N-acetylglucosamine-L-ala-D-glu-meso-2-6-diaminopimeloyl-D-ala-D-ala + Peptidoglycan polymer (n-1 subunits) => Bactoprenyl diphosphate + Peptidoglycan polymer (n subunits)  (cytosol)

4. aminopeptidase (rxn12637_c0), EC 3.4.13.18
   H2O + gly-asp-L <=> Glycine + L-Aspartate  (cytosol)
   Genes: map or MHJ_RS02470 or MHJ_RS03490

5. Gly-Phe aminopeptidase (rxn12846_c0), EC 3.4.11.2
   H2O + Gly-Phe <=> Glycine + L-Phenylalanine  (cytosol)
   Genes: map or MHJ_RS02470 or MHJ_RS03490

6. aminopeptidase (rxn12641_c0), EC 3.4.13.18
   H2O + L-alanylglycine <=> Glycine + L-Alanine  (cytosol)
   Genes: map or MHJ_RS02470 or MHJ_RS03490

7. Gly-Try aminopeptidase (rxn12847_c0), EC 3.4.11.2
   H2O + Gly-Tyr <=> Glycine + L-Tyrosine  (cytosol)
   Genes: map or MHJ_RS02470 or MHJ_RS03490

8. aminopeptidase (rxn12646_c0), EC 3.4.13.18
   H2O + Gly-Gln <=> Glycine + L-Glutamine  (cytosol)
   Genes: map or MHJ_RS02470 or MHJ_RS03490

9. Gly-Cys aminopeptidase (rxn12844_c0), EC 3.4.11.2
   H2O + Gly-Cys <=> Glycine + L-Cysteine  (cytosol)
   Genes: map or MHJ_RS02470 or MHJ_RS03490

10. methionyl aminopeptidase (rxn12634_c0)
   H2O + gly-glu-L <=> L-Glutamate + Glycine  (cytosol)
   Genes: map or MHJ_RS02470 or MHJ_RS03490

11. methionyl aminopeptidase (rxn12640_c0)
   H2O + ala-L-glu-L <=> L-Glutamate + L-Alanine  (cytosol)
   Genes: map or MHJ_RS02470 or MHJ_RS03490

12. methionyl aminopeptidase (rxn12644_c0)
   H2O + ala-L-Thr-L <=> L-Alanine + L-Threonine  (cytosol)
   Genes: map or MHJ_RS02470 or MHJ_RS03490

13. aminopeptidase (rxn12639_c0), EC 3.4.13.18
   H2O + Ala-Gln <=> L-Alanine + L-Glutamine  (cytosol)
   Genes: map or MHJ_RS02470 or MHJ_RS03490

14. aminopeptidase (rxn12633_c0), EC 3.4.13.18
   H2O + ala-L-asp-L <=> L-Alanine + L-Aspartate  (cytosol)
   Genes: map or MHJ_RS02470 or MHJ_RS03490

15. aminopeptidase (rxn12642_c0), EC 3.4.13.18
   H2O + Ala-His <=> L-Alanine + L-Histidine  (cytosol)
   Genes: map or MHJ_RS02470 or MHJ_RS03490

16. methionyl aminopeptidase (rxn12636_c0)
   H2O + H+ + met-L-ala-L <=> L-Alanine + L-Methionine  (cytosol)
   Genes: map or MHJ_RS02470 or MHJ_RS03490

17. rxn00281 (rxn00281_c0), EC 2.3.1.-
   Acetyl-CoA + L-Alanine => CoA + 2-Amino-4-oxopentanoate  (cytosol)

18. aminopeptidase (rxn12635_c0), EC 3.4.13.18
   H2O + Gly-Met <=> Glycine + L-Methionine  (cytosol)
   Genes: map or MHJ_RS02470 or MHJ_RS03490

19. Gly-Leu aminopeptidase (rxn12845_c0), EC 3.4.11.2
   H2O + Gly-Leu <=> Glycine + L-Leucine  (cytosol)
   Genes: map or MHJ_RS02470 or MHJ_RS03490

20. methionyl aminopeptidase (rxn12645_c0)
   H2O + gly-asn-L <=> Glycine + L-Asparagine  (cytosol)
   Genes: map or MHJ_RS02470 or MHJ_RS03490

21. Threonine dehydrogenase (rxn13143_c0)
   NADH + Acetate + Glycine + 2 H+ => H2O + NAD + L-Threonine  (cytosol)

22. L-Aspartate:ammonia ligase (ADP-forming) (rxn00339_c0), EC 6.3.1.4
   ATP + NH3 + L-Aspartate => ADP + Phosphate + H+ + L-Asparagine  (cytosol)
   KEGG R00482

23. stearoyl-cardiolipin synthase (rxn10336_c0)
   2 Phosphatidylglycerol dioctadecanoyl <=> Glycerol + Stearoylcardiolipin (B. subtilis)  (cytosol)
   Genes: MHJ_RS00175

24. isoheptadecanoyl-cardiolipin synthase (rxn10337_c0)
   2 Diisoheptadecanoylphosphatidylglycerol <=> Glycerol + Isoheptadecanoylcardiolipin (B. subtilis)  (cytosol)
   Genes: MHJ_RS00175

25. anteisoheptadecanoyl-cardiolipin synthase (rxn10338_c0)
   2 Dianteisoheptadecanoylphosphatidylglycerol <=> Glycerol + Anteisoheptadecanoylcardiolipin (B. subtilis)  (cytosol)
   Genes: MHJ_RS00175

26. myristoyl-cardiolipin synthase (rxn10335_c0)
   2 Phosphatidylglycerol ditetradecanoyl <=> Glycerol + Myristoylcardiolipin (B. subtilis)  (cytosol)
   Genes: MHJ_RS00175

27. isohexadecanoyl-cardiolipin synthase (rxn10342_c0)
   2 Diisohexadecanoylphosphatidylglycerol <=> Glycerol + Isohexadecanoylcardiolipin (B. subtilis)  (cytosol)
   Genes: MHJ_RS00175

28. isopentadecanoyl-cardiolipin synthase (rxn10340_c0)
   2 Diisopentadecanoylphosphatidylglycerol <=> Glycerol + Isopentadecanoylcardiolipin (B. subtilis)  (cytosol)
   Genes: MHJ_RS00175

29. palmitoyl-cardiolipin synthase (rxn10334_c0)
   2 Phosphatidylglycerol dihexadecanoyl <=> Glycerol + Palmitoylcardiolipin (B. subtilis)  (cytosol)
   Genes: MHJ_RS00175

30. isotetradecanoyl-cardiolipin synthase (rxn10339_c0)
   2 Diisotetradecanoylphosphatidylglycerol <=> Glycerol + Isotetradecanoylcardiolipin (B. subtilis)  (cytosol)
   Genes: MHJ_RS00175

31. anteisopentadecanoyl-cardiolipin synthase (rxn10341_c0)
   2 Dianteisopentadecanoylphosphatidylglycerol <=> Glycerol + Anteisopentadecanoylcardiolipin (B. subtilis)  (cytosol)
   Genes: MHJ_RS00175

32. methionyl aminopeptidase (rxn12638_c0)
   H2O + gly-pro-L => Glycine + L-Proline  (cytosol)
   Genes: map or MHJ_RS02470 or MHJ_RS03490

33. stearoyl-1-acylglycerol-3-phosphate O-acyltransferase (rxn10213_c0), EC 2.3.1.51
   H+ + strcoa + 1-octadecanoyl-sn-glycerol 3-phosphate => CoA + 1,2-dioctadecanoyl-sn-glycerol 3-phosphate  (cytosol)
   Genes: MHJ_RS03345

34. guanylate kinase (GMP:dATP) (rxn09562_c0)
   H+ + dATP + GMP <=> GDP + dADP  (cytosol)
   Genes: gmk

35. RNA transcription (rxn13784_c0)
   => RNA transcription  (cytosol)
   Genes: rpoC and MHJ_RS00910 and rpoB and MHJ_RS00290 and nusA and rnpA and rnc and trmD

36. isotetradecanoyl-1-acylglycerol-3-phosphate O-acyltransferase (rxn10216_c0), EC 2.3.1.51
   fa1coa + 1-isotetradecanoyl-sn-glycerol 3-phosphate => CoA + H+ + 1,2-diisotetradecanoyl-sn-glycerol 3-phosphate  (cytosol)
   Genes: MHJ_RS03345

37. isotetradecanoyl-phosphatidate cytidylyltransferase (rxn10222_c0), EC 2.7.7.41
   CTP + 1,2-diisotetradecanoyl-sn-glycerol 3-phosphate <=> PPi + H+ + CDP-1,2-diisotetradecanoylglycerol  (cytosol)
   Genes: MHJ_RS02835

38. isotetradecanoyl-CDPdiacylglycerol:sn-glycerol-3-phosphate 3-phosphatidyltransferase (rxn10261_c0), EC 2.7.8.5
   Glycerol-3-phosphate + CDP-1,2-diisotetradecanoylglycerol <=> CMP + Diisotetradecanoylphosphatidylglycerophosphate  (cytosol)
   Genes: pgsA

39. aminopeptidase (rxn12643_c0), EC 3.4.13.18
   H2O + Ala-Leu => L-Alanine + L-Leucine  (cytosol)
   Genes: map or MHJ_RS02470 or MHJ_RS03490

40. Protein biosynthesis (rxn13782_c0)
   => Protein biosynthesis  (cytosol)
   Genes: MHJ_RS01015 and aspS and rplQ and rpmI and rpmG and rplX and rpsP and rpsJ and gatB and rplO and rplC and rplL and rpmB and alaS and MHJ_RS00115 and rpsR and rpsC and MHJ_RS00975 and tyrS and rpsH and rplF and MHJ_RS01435 and rpmJ and rpsI and rplD and rpsL and lysS and MHJ_RS03395 and hisS and rplE and serS and trpS and gltX and rplJ and rpsD and rpsF and MHJ_RS00120 and rplS and leuS and rpmH and rpsG and MHJ_RS01430 and rplB and rpmF and rpmC and rplM and rplW and argS and rplR and rplA and rpsE and rpsT and MHJ_RS03555 and MHJ_RS02415 and asnS and rpsB and tilS and rpmA and MHJ_RS00920 and rpsO and rpsS and rplU and rpsK and rplP and rplN and metG and rplT and thrS and rplI and ileS and rpsQ

41. rxn04132 (rxn04132_c0)
   H2O + 5-Hydroxyisourate => CO2 + H+ + (R)-Allantoin  (cytosol)
   KEGG R06063

42. isohexadecanoyl-1-acylglycerol-3-phosphate O-acyltransferase (rxn10219_c0), EC 2.3.1.51
   fa6coa + 1-isohexadecanoyl-sn-glycerol 3-phosphate => CoA + H+ + 1,2-diisohexadecanoyl-sn-glycerol 3-phosphate  (cytosol)
   Genes: MHJ_RS03345

43. isohexadecanoyl-phosphatidate cytidylyltransferase (rxn10225_c0), EC 2.7.7.41
   CTP + 1,2-diisohexadecanoyl-sn-glycerol 3-phosphate <=> PPi + H+ + CDP-1,2-diisohexadecanoylglycerol  (cytosol)
   Genes: MHJ_RS02835

44. isohexadecanoyl-CDPdiacylglycerol:sn-glycerol-3-phosphate 3-phosphatidyltransferase (rxn10264_c0), EC 2.7.8.5
   Glycerol-3-phosphate + CDP-1,2-diisohexadecanoylglycerol <=> CMP + Diisohexadecanoylphosphatidylglycerophosphate  (cytosol)
   Genes: pgsA

45. D-mannose-6-phosphate aldose-ketose-isomerase (rxn00559_c0), EC 5.3.1.8
   D-mannose-6-phosphate <=> D-fructose-6-phosphate  (cytosol)
   Genes: MHJ_RS02625
   KEGG R00772

46. D-glucose-6-phosphate aldose-ketose-isomerase (rxn00558_c0), EC 5.3.1.9
   D-glucose-6-phosphate <=> D-fructose-6-phosphate  (cytosol)
   Genes: MHJ_RS02825
   KEGG R00771

47. ATP:5-dehydro-2-deoxy-D-gluconate 6-phosphotransferase (rxn03932_c0)
   ATP + DKH <=> ADP + H+ + DKHP  (cytosol)
   Genes: iolC and MHJ_RS01205

48. anteisopentadecanoyl-1-acylglycerol-3-phosphate O-acyltransferase (rxn10218_c0), EC 2.3.1.51
   fa4coa + 1-anteisopentadecanoyl-sn-glycerol 3-phosphate => CoA + H+ + 1,2-dianteisopentadecanoyl-sn-glycerol 3-phosphate  (cytosol)
   Genes: MHJ_RS03345

49. anteisopentadecanoyl-phosphatidate cytidylyltransferase (rxn10224_c0), EC 2.7.7.41
   CTP + 1,2-dianteisopentadecanoyl-sn-glycerol 3-phosphate <=> PPi + H+ + CDP-1,2-dianteisopentadecanoylglycerol  (cytosol)
   Genes: MHJ_RS02835

50. anteisopentadecanoyl-CDPdiacylglycerol:sn-glycerol-3-phosphate 3-phosphatidyltransferase (rxn10263_c0), EC 2.7.8.5
   Glycerol-3-phosphate + CDP-1,2-dianteisopentadecanoylglycerol <=> CMP + Dianteisopentadecanoylphosphatidylglycerophosphate  (cytosol)
   Genes: pgsA

51. isopentadecanoyl-1-acylglycerol-3-phosphate O-acyltransferase (rxn10217_c0), EC 2.3.1.51
   fa3coa + 1-isopentadecanoyl-sn-glycerol 3-phosphate => CoA + H+ + 1,2-diisopentadecanoyl-sn-glycerol 3-phosphate  (cytosol)
   Genes: MHJ_RS03345

52. isopentadecanoyl-phosphatidate cytidylyltransferase (rxn10223_c0), EC 2.7.7.41
   CTP + 1,2-diisopentadecanoyl-sn-glycerol 3-phosphate <=> PPi + H+ + CDP-1,2-diisopentadecanoylglycerol  (cytosol)
   Genes: MHJ_RS02835

53. isopentadecanoyl-CDPdiacylglycerol:sn-glycerol-3-phosphate 3-phosphatidyltransferase (rxn10262_c0), EC 2.7.8.5
   Glycerol-3-phosphate + CDP-1,2-diisopentadecanoylglycerol <=> CMP + Diisopentadecanoylphosphatidylglycerophosphate  (cytosol)
   Genes: pgsA

54. Dihydrolipoamide:NAD+ oxidoreductase (rxn01241_c0), EC 1.8.1.4
   NAD + Dihydrolipoamide <=> NADH + H+ + Lipoamide  (cytosol)
   Genes: (MHJ_RS03025 and MHJ_RS03010) or lpdA
   KEGG R01698

55. myristoyl-1-acylglycerol-3-phosphate O-acyltransferase (rxn10212_c0), EC 2.3.1.51
   H+ + Myristoyl-CoA + 1-tetradecanoyl-sn-glycerol 3-phosphate => CoA + 1,2-ditetradecanoyl-sn-glycerol 3-phosphate  (cytosol)
   Genes: MHJ_RS03345

56. rxn04133 (rxn04133_c0)
   H2O + 5-Hydroxyisourate => CO2 + H+ + Allantoin  (cytosol)
   KEGG R06064

57. palmitoyl-1-acylglycerol-3-phosphate O-acyltransferase (rxn10211_c0), EC 2.3.1.51
   Palmitoyl-CoA + 1-hexadecanoyl-sn-glycerol 3-phosphate => CoA + 1,2-dihexadecanoyl-sn-glycerol 3-phosphate  (cytosol)
   Genes: MHJ_RS03345

58. 4-amino-5-hydroxymethyl-2-methylpyrimidine synthetase (rxn09997_c0)
   H2O + AIR => 0.5 O2 + Phosphate + H+ + Glycolaldehyde + Toxopyrimidine  (cytosol)

59. Ethanolamine:oxygen oxidoreductase (deaminating) (rxn01072_c0), EC 1.4.3.8
   NH3 + H2O2 + Glycolaldehyde => H2O + O2 + Aminoethanol  (cytosol)
   KEGG R01469

60. Allantoin amidohydrolase (rxn01748_c0), EC 3.5.2.5
   Allantoate => H2O + Allantoin  (cytosol)
   KEGG R02424

61. Nucleoside triphosphatase (rxn13140_c0)
   3 Phosphate + 3 H+ + Deoxyguanosine => 3 H2O + dGTP  (cytosol)

62. rxn00050 (rxn00050_c0), EC 1.14.13.-
   2 Hydantoin-propionate => O2 + 2 H+ + 2 4-Imidazolone-5-propanoate  (cytosol)

63. Nucleoside triphosphatase (rxn13139_c0)
   3 Phosphate + 3 H+ + Guanosine => 3 H2O + GTP  (cytosol)

64. 2-octaprenyl-6-methoxyphenol hydroxylase (rxn12224_c0)
   O2 + 2-Octaprenyl-6-methoxyphenol => H2O + 2-Octaprenyl-6-methoxy-1,4-benzoquinone  (cytosol)

65. 4-hydroxy-benzyl-alcohol dehydrogenase (rxn12239_c0)
   NAD + 4-Hydroxy-benzylalcohol => NADH + H+ + p-Hydroxybenzaldehyde  (cytosol)

66. Enoyl-CoA hydratase/aldolase (rxn12676_c0)
   Acetyl-CoA + p-Hydroxybenzaldehyde => H2O + 4-Coumaroyl-CoA  (cytosol)

67. (S)-2-Aceto-2-hydroxybutanoate pyruvate-lyase (carboxylating) (rxn03194_c0), EC 2.2.1.6
   2-Oxobutyrate + 2-Hydroxyethyl-ThPP => TPP + 2-Aceto-2-hydroxybutanoate  (cytosol)
   KEGG R04673

68. (3R)-3-Hydroxypalmitoyl-[acyl-carrier-protein] hydro-lyase (rxn13846_c0)
   H2O + Tetradecenoyl-ACP => HMA  (cytosol)

69. ATP:D-arabinose 5-phosphotransferase (rxn01148_c0), EC 2.7.1.54
   ADP + H+ + D-Arabinose5-phosphate => ATP + D-Arabinose  (cytosol)
   KEGG R01573

70. 3-deoxy-D-manno-octulosonate D-arabinose-lyase (pyruvate-forming) (rxn01151_c0), EC 4.1.2.23
   Pyruvate + D-Arabinose => KDO  (cytosol)
   KEGG R01576

71. Nitrogen:(NAD) oxidoreductase (N2O-forming) (rxn11937_c0), EC 1.7.99.6
   H2O + NAD + N2 => NADH + H+ + Nitrous oxide  (cytosol)

72. L-Arginine,NADPH:oxygen oxidoreductase (nitric-oxide-forming) (rxn00399_c0), EC 1.14.13.39
   2 H2O + NADP + H+ + 2 Citrulline + 2 NO => NADPH + 3 O2 + 2 L-Arginine  (cytosol)

73. 2-octaprenylphenol hydroxylase (rxn12225_c0)
   O2 + 2 2-Octaprenylphenol => 2 2-Octaprenyl-6-hydroxyphenol  (cytosol)

74. rxn12008 (rxn12008_c0), EC 2.5.1.-
   Isopentenyldiphosphate + all-trans-Heptaprenyl diphosphate => PPi + H+ + Farnesylfarnesylgeraniol  (cytosol)
   KEGG R05611

75. menaquinone biosynthesis protein-related (rxn04675_c0), EC 2.5.1.64, 4.1.1.71, 4.1.3.-
   2-Oxoglutarate + H+ + Isochorismate => CO2 + Pyruvate + SHCHC  (cytosol)

76. 2-Acetolactate pyruvate-lyase (carboxylating) (rxn02185_c0), EC 2.2.1.6
   Pyruvate + 2-Hydroxyethyl-ThPP => TPP + ALCTT  (cytosol)
   KEGG R03050

77. rxn12060 (rxn12060_c0)
   2 S-Adenosyl-homocysteine + 2 H+ + Theophylline => 2 S-Adenosyl-L-methionine + XAN  (cytosol)
   KEGG R08410

78. Spermidine synthase (rxn13085_c0)
   S-Adenosyl-L-methionine + Putrescine => CO2 + 5-Methylthioadenosine + Spermidine  (cytosol)

79. citrate oxaloacetate-lyase (forming acetate from the pro-S carboxymethyl group of citrate) (rxn00265_c0), EC 4.1.3.6
   Acetate + Oxaloacetate => Citrate  (cytosol)
   KEGG R00362

80. citrate hydroxymutase (rxn00973_c0), EC 4.2.1.3
   Citrate => Isocitrate  (cytosol)
   KEGG R01324

81. 2-Aminobenzoate carboxy-lyase (rxn00731_c0), EC 4.1.1.24
   H+ + Anthranilate => CO2 + Aniline  (cytosol)
   KEGG R00990

82. 4-Aminobenzoate carboxy-lyase (rxn01356_c0), EC 4.1.1.24
   CO2 + Aniline => H+ + ABEE  (cytosol)
   KEGG R01860

83. (S)-2-methylbutanoyl-CoA:oxygen 2,3-oxidoreductase (rxn02268_c0), EC 1.3.99.2
   2 H2O + 2 Tiglyl-CoA => O2 + 2 2-Methylbutyryl-CoA  (cytosol)

84. 2-methylbutanoyl-CoA:[acyl-carrier-protein] transferase (rxn05358_c0), EC 2.3.1.0
   2-Methylbutyryl-CoA + ACP => CoA + H+ + 2-methylbutyryl-ACP  (cytosol)

85. 4-methyl-3-oxo-hexanoyl-ACP:malonyl-[acyl-carrier-protein] C-acyltransferase (decarboxylating) (rxn05359_c0), EC 2.3.1.0
   Malonyl-acyl-carrierprotein- + 2-methylbutyryl-ACP => CO2 + ACP + 4-methyl-3-oxo-hexanoyl-ACP  (cytosol)

86. 3-methylbutanoyl-CoA:[acyl-carrier-protein] transferase (rxn05383_c0), EC 2.3.1.0
   Isovaleryl-CoA + ACP => CoA + H+ + isovaleryl-ACP  (cytosol)

87. 3-methylbutanoyl-ACP:malonyl-[acyl-carrier-protein] C-acyltransferase (decarboxylating) (rxn05384_c0), EC 2.3.1.0
   Malonyl-acyl-carrierprotein- + isovaleryl-ACP => CO2 + ACP + 5-methyl-3-oxo-hexanoyl-ACP  (cytosol)

88. 5-methyl-3-oxo-hexanoyl-ACP:NADP+ oxidoreductase (rxn05385_c0), EC 1.1.1.0
   NADPH + H+ + 5-methyl-3-oxo-hexanoyl-ACP => NADP + 5-methyl-3-hydroxy-hexanoyl-ACP  (cytosol)

89. 5-methyl-3-hydroxy-hexanoyl-ACP hydro-lyase (rxn05386_c0), EC 4.2.1.0
   5-methyl-3-hydroxy-hexanoyl-ACP => H2O + 5-methyl-trans-hex-2-enoyl-ACP  (cytosol)

90. 5-methyl-trans-hex-2-enoyl-ACP:NAD+ oxidoreductase (A-specific) (rxn05439_c0), EC 1.3.1.0
   NADH + H+ + 5-methyl-trans-hex-2-enoyl-ACP => NAD + 5-methyl-hexanoyl-ACP  (cytosol)

91. 5-methyl-hexanoyl-ACP:malonyl-[acyl-carrier-protein] C-acyltransferase (decarboxylating) (rxn05388_c0), EC 2.3.1.0
   Malonyl-acyl-carrierprotein- + 5-methyl-hexanoyl-ACP => CO2 + ACP + 7-methyl-3-oxo-octanoyl-ACP  (cytosol)

92. 7-methyl-3-oxo-octanoyl-ACP:NADP+ oxidoreductase (rxn05389_c0), EC 1.1.1.0
   NADPH + H+ + 7-methyl-3-oxo-octanoyl-ACP => NADP + 7-methyl-3-hydroxy-octanoyl-ACP  (cytosol)

93. 7-methyl-3-hydroxy-octanoyl-ACP hydro-lyase (rxn05390_c0), EC 4.2.1.0
   7-methyl-3-hydroxy-octanoyl-ACP => H2O + 7-methyl-trans-oct-2-enoyl-ACP  (cytosol)

94. 7-methyl-trans-oct-2-enoyl-ACP:NAD+ oxidoreductase (A-specific) (rxn05440_c0), EC 1.3.1.0
   NADH + H+ + 7-methyl-trans-oct-2-enoyl-ACP => NAD + 7-methyl-octanoyl-ACP  (cytosol)

95. 7-methyl-octanoyl-ACP:malonyl-[acyl-carrier-protein] C-acyltransferase (decarboxylating) (rxn05392_c0), EC 2.3.1.0
   Malonyl-acyl-carrierprotein- + 7-methyl-octanoyl-ACP => CO2 + ACP + 9-methyl-3-oxo-decanoyl-ACP  (cytosol)

96. 9-methyl-3-oxo-decanoyl-ACP:NADP+ oxidoreductase (rxn05393_c0), EC 1.1.1.0
   NADPH + H+ + 9-methyl-3-oxo-decanoyl-ACP => NADP + 9-methyl-3-hydroxy-decanoyl-ACP  (cytosol)

97. 9-methyl-3-hydroxy-decanoyl-ACP hydro-lyase (rxn05394_c0), EC 4.2.1.0
   9-methyl-3-hydroxy-decanoyl-ACP => H2O + 9-methyl-trans-dec-2-enoyl-ACP  (cytosol)

98. 9-methyl-trans-dec-2-enoyl-ACP:NAD+ oxidoreductase (A-specific) (rxn05441_c0), EC 1.3.1.0
   NADH + H+ + 9-methyl-trans-dec-2-enoyl-ACP => NAD + 9-methyl-decanoyl-ACP  (cytosol)

99. 9-methyl-decanoyl-ACP:malonyl-[acyl-carrier-protein] C-acyltransferase (decarboxylating) (rxn05396_c0), EC 2.3.1.0
   Malonyl-acyl-carrierprotein- + 9-methyl-decanoyl-ACP => CO2 + ACP + 11-methyl-3-oxo-dodecanoyl-ACP  (cytosol)

100. 11-methyl-3-oxo-dodecanoyl-ACP:NADP+ oxidoreductase (rxn05397_c0), EC 1.1.1.0
   NADPH + H+ + 11-methyl-3-oxo-dodecanoyl-ACP => NADP + 11-methyl-3-hydroxy-dodecanoyl-ACP  (cytosol)

101. 11-methyl-3-hydroxy-dodecanoyl-ACP hydro-lyase (rxn05398_c0), EC 4.2.1.0
   11-methyl-3-hydroxy-dodecanoyl-ACP => H2O + 11-methyl-trans-dodec-2-enoyl-ACP  (cytosol)

102. 11-methyl-trans-dodec-2-enoyl-ACP:NAD+ oxidoreductase (A-specific) (rxn05442_c0), EC 1.3.1.0
   NADH + H+ + 11-methyl-trans-dodec-2-enoyl-ACP => NAD + 11-methyl-dodecanoyl-ACP  (cytosol)

103. 11-methyl-dodecanoyl-ACP:malonyl-[acyl-carrier-protein] C-acyltransferase (decarboxylating) (rxn05400_c0), EC 2.3.1.0
   Malonyl-acyl-carrierprotein- + 11-methyl-dodecanoyl-ACP => CO2 + ACP + 13-methyl-3-oxo-tetra-decanoyl-ACP  (cytosol)

104. 13-methyl-3-oxo-tetra-decanoyl-ACP:NADP+ oxidoreductase (rxn05401_c0), EC 1.1.1.0
   NADPH + H+ + 13-methyl-3-oxo-tetra-decanoyl-ACP => NADP + 13-methyl-3-hydroxy-tetra-decanoyl-ACP  (cytosol)

105. 13-methyl-3-hydroxy-tetra-decanoyl-ACP hydro-lyase (rxn05402_c0), EC 4.2.1.0
   13-methyl-3-hydroxy-tetra-decanoyl-ACP => H2O + 13-methyl-trans-tetra-dec-2-enoyl-ACP  (cytosol)

106. 13-methyl-trans-tetra-dec-2-enoyl-ACP:NAD+ oxidoreductase (A-specific) (rxn05443_c0), EC 1.3.1.0
   NADH + H+ + 13-methyl-trans-tetra-dec-2-enoyl-ACP => NAD + 13-methyl-tetra-decanoyl-ACP  (cytosol)

107. 13-methyl-tetra-decanoyl-ACP:malonyl-[acyl-carrier-protein] C-acyltransferase (decarboxylating) (rxn05404_c0), EC 2.3.1.0
   Malonyl-acyl-carrierprotein- + 13-methyl-tetra-decanoyl-ACP => CO2 + ACP + 15-methyl-3-oxo-hexa-decanoyl-ACP  (cytosol)

108. 15-methyl-3-oxo-hexa-decanoyl-ACP:NADP+ oxidoreductase (rxn05405_c0), EC 1.1.1.0
   NADPH + H+ + 15-methyl-3-oxo-hexa-decanoyl-ACP => NADP + 15-methyl-3-hydroxy-hexa-decanoyl-ACP  (cytosol)

109. 15-methyl-3-hydroxy-hexa-decanoyl-ACP hydro-lyase (rxn05406_c0), EC 4.2.1.0
   15-methyl-3-hydroxy-hexa-decanoyl-ACP => H2O + 15-methyl-trans-hexa-dec-2-enoyl-ACP  (cytosol)

110. 15-methyl-trans-hexa-dec-2-enoyl-ACP:NAD+ oxidoreductase (A-specific) (rxn05444_c0), EC 1.3.1.0
   NADH + H+ + 15-methyl-trans-hexa-dec-2-enoyl-ACP => NAD + 15-methyl-hexa-decanoyl-ACP  (cytosol)

111. 15-methyl-hexa-decanoyl-ACP:[acyl-carrier-protein] transferase (rxn05454_c0), EC 2.3.1.0
   CoA + 2 H+ + 15-methyl-hexa-decanoyl-ACP => fa11coa + ACP  (cytosol)

112. isoheptadecanoyl-1-acylglycerol-3-phosphate O-acyltransferase (rxn10214_c0), EC 2.3.1.51
   fa11coa + 1-isoheptadecanoyl-sn-glycerol 3-phosphate => CoA + H+ + 1,2-diisoheptadecanoyl-sn-glycerol 3-phosphate  (cytosol)
   Genes: MHJ_RS03345

113. isoheptadecanoyl-phosphatidate cytidylyltransferase (rxn10220_c0), EC 2.7.7.41
   CTP + 1,2-diisoheptadecanoyl-sn-glycerol 3-phosphate <=> PPi + H+ + CDP-1,2-diisoheptadecanoylglycerol  (cytosol)
   Genes: MHJ_RS02835

114. isoheptadecanoyl-CDPdiacylglycerol:sn-glycerol-3-phosphate 3-phosphatidyltransferase (rxn10259_c0), EC 2.7.8.5
   Glycerol-3-phosphate + CDP-1,2-diisoheptadecanoylglycerol <=> CMP + Diisoheptadecanoylphosphatidylglycerophosphate  (cytosol)
   Genes: pgsA

115. isoheptadecanoyl-Phosphatidylglycerophosphate phosphohydrolase (rxn10265_c0), EC 3.1.3.27
   H2O + Diisoheptadecanoylphosphatidylglycerophosphate => Phosphate + H+ + Diisoheptadecanoylphosphatidylglycerol  (cytosol)

116. isoheptadecanoyl-CDPdiacylglycerol-serine O-phosphatidyltransferase (rxn10226_c0), EC 2.7.8.8
   L-Serine + CDP-1,2-diisoheptadecanoylglycerol => CMP + 2 H+ + Diisoheptadecanoylphosphatidylserine  (cytosol)

117. isoheptadecanoyl-phosphatidylserine decarboxylase (rxn10232_c0), EC 4.1.1.65
   2 H+ + Diisoheptadecanoylphosphatidylserine => CO2 + Diisoheptadecanoylphosphatidylethanolamine  (cytosol)

118. isoheptadecanoyl-glycerol-3-phosphate O-acyltransferase (rxn10205_c0), EC 2.3.1.15
   Glycerol-3-phosphate + fa11coa => CoA + 1-isoheptadecanoyl-sn-glycerol 3-phosphate  (cytosol)

119. 4-methyl-3-oxo-hexanoyl-ACP:NADP+ oxidoreductase (rxn05360_c0), EC 1.1.1.0
   NADPH + H+ + 4-methyl-3-oxo-hexanoyl-ACP => NADP + 4-methyl-3-hydroxy-hexanoyl-ACP  (cytosol)

120. 4-methyl-3-hydroxy-hexanoyl-ACP hydro-lyase (rxn05361_c0), EC 4.2.1.0
   4-methyl-3-hydroxy-hexanoyl-ACP => H2O + 4-methyl-trans-hex-2-enoyl-ACP  (cytosol)

121. 4-methyl-trans-hex-2-enoyl-ACP:NAD+ oxidoreductase (A-specific) (rxn05433_c0), EC 1.3.1.0
   NADH + H+ + 4-methyl-trans-hex-2-enoyl-ACP => NAD + 4-methyl-hexanoyl-ACP  (cytosol)

122. 4-methyl-hexanoyl-ACP:malonyl-[acyl-carrier-protein] C-acyltransferase (decarboxylating) (rxn05363_c0), EC 2.3.1.0
   Malonyl-acyl-carrierprotein- + 4-methyl-hexanoyl-ACP => CO2 + ACP + 6-methyl-3-oxo-octanoyl-ACP  (cytosol)

123. 6-methyl-3-oxo-octanoyl-ACP:NADP+ oxidoreductase (rxn05364_c0), EC 1.1.1.0
   NADPH + H+ + 6-methyl-3-oxo-octanoyl-ACP => NADP + 6-methyl-3-hydroxy-octanoyl-ACP  (cytosol)

124. 6-methyl-3-hydroxy-octanoyl-ACP hydro-lyase (rxn05365_c0), EC 4.2.1.0
   6-methyl-3-hydroxy-octanoyl-ACP => H2O + 6-methyl-trans-oct-2-enoyl-ACP  (cytosol)

125. 6-methyl-trans-oct-2-enoyl-ACP:NAD+ oxidoreductase (A-specific) (rxn05434_c0), EC 1.3.1.0
   NADH + H+ + 6-methyl-trans-oct-2-enoyl-ACP => NAD + 6-methyl-octanoyl-ACP  (cytosol)

126. 6-methyl-octanoyl-ACP:malonyl-[acyl-carrier-protein] C-acyltransferase (decarboxylating) (rxn05367_c0), EC 2.3.1.0
   Malonyl-acyl-carrierprotein- + 6-methyl-octanoyl-ACP => CO2 + ACP + 8-methyl-3-oxo-decanoyl-ACP  (cytosol)

127. 8-methyl-3-oxo-decanoyl-ACP:NADP+ oxidoreductase (rxn05368_c0), EC 1.1.1.0
   NADPH + H+ + 8-methyl-3-oxo-decanoyl-ACP => NADP + 8-methyl-3-hydroxy-decanoyl-ACP  (cytosol)

128. 8-methyl-3-hydroxy-decanoyl-ACP hydro-lyase (rxn05369_c0), EC 4.2.1.0
   8-methyl-3-hydroxy-decanoyl-ACP => H2O + 8-methyl-trans-dec-2-enoyl-ACP  (cytosol)

129. 8-methyl-trans-dec-2-enoyl-ACP:NAD+ oxidoreductase (A-specific) (rxn05435_c0), EC 1.3.1.0
   NADH + H+ + 8-methyl-trans-dec-2-enoyl-ACP => NAD + 8-methyl-decanoyl-ACP  (cytosol)

130. 8-methyl-decanoyl-ACP:malonyl-[acyl-carrier-protein] C-acyltransferase (decarboxylating) (rxn05371_c0), EC 2.3.1.0
   Malonyl-acyl-carrierprotein- + 8-methyl-decanoyl-ACP => CO2 + ACP + 10-methyl-3-oxo-dodecanoyl-ACP  (cytosol)

131. 10-methyl-3-oxo-dodecanoyl-ACP:NADP+ oxidoreductase (rxn05372_c0), EC 1.1.1.0
   NADPH + H+ + 10-methyl-3-oxo-dodecanoyl-ACP => NADP + 10-methyl-3-hydroxy-dodecanoyl-ACP  (cytosol)

132. 10-methyl-3-hydroxy-dodecanoyl-ACP hydro-lyase (rxn05373_c0), EC 4.2.1.0
   10-methyl-3-hydroxy-dodecanoyl-ACP => H2O + 10-methyl-trans-dodec-2-enoyl-ACP  (cytosol)

133. 10-methyl-trans-dodec-2-enoyl-ACP:NAD+ oxidoreductase (A-specific) (rxn05436_c0), EC 1.3.1.0
   NADH + H+ + 10-methyl-trans-dodec-2-enoyl-ACP => NAD + 10-methyl-dodecanoyl-ACP  (cytosol)

134. 10-methyl-dodecanoyl-ACP:malonyl-[acyl-carrier-protein] C-acyltransferase (decarboxylating) (rxn05375_c0), EC 2.3.1.0
   Malonyl-acyl-carrierprotein- + 10-methyl-dodecanoyl-ACP => CO2 + ACP + 12-methyl-3-oxo-tetra-decanoyl-ACP  (cytosol)

135. 12-methyl-3-oxo-tetra-decanoyl-ACP:NADP+ oxidoreductase (rxn05376_c0), EC 1.1.1.0
   NADPH + H+ + 12-methyl-3-oxo-tetra-decanoyl-ACP => NADP + 12-methyl-3-hydroxy-tetra-decanoyl-ACP  (cytosol)

136. 12-methyl-3-hydroxy-tetra-decanoyl-ACP hydro-lyase (rxn05377_c0), EC 4.2.1.0
   12-methyl-3-hydroxy-tetra-decanoyl-ACP => H2O + 12-methyl-trans-tetra-dec-2-enoyl-ACP  (cytosol)

137. 12-methyl-trans-tetra-dec-2-enoyl-ACP:NAD+ oxidoreductase (A-specific) (rxn05437_c0), EC 1.3.1.0
   NADH + H+ + 12-methyl-trans-tetra-dec-2-enoyl-ACP => NAD + 12-methyl-tetra-decanoyl-ACP  (cytosol)

138. 12-methyl-tetra-decanoyl-ACP:malonyl-[acyl-carrier-protein] C-acyltransferase (decarboxylating) (rxn05379_c0), EC 2.3.1.0
   Malonyl-acyl-carrierprotein- + 12-methyl-tetra-decanoyl-ACP => CO2 + ACP + 14-methyl-3-oxo-hexa-decanoyl-ACP  (cytosol)

139. 14-methyl-3-oxo-hexa-decanoyl-ACP:NADP+ oxidoreductase (rxn05380_c0), EC 1.1.1.0
   NADPH + H+ + 14-methyl-3-oxo-hexa-decanoyl-ACP => NADP + 14-methyl-3-hydroxy-hexa-decanoyl-ACP  (cytosol)

140. 14-methyl-3-hydroxy-hexa-decanoyl-ACP hydro-lyase (rxn05381_c0), EC 4.2.1.0
   14-methyl-3-hydroxy-hexa-decanoyl-ACP => H2O + 14-methyl-trans-hexa-dec-2-enoyl-ACP  (cytosol)

141. 14-methyl-trans-hexa-dec-2-enoyl-ACP:NAD+ oxidoreductase (A-specific) (rxn05438_c0), EC 1.3.1.0
   NADH + H+ + 14-methyl-trans-hexa-dec-2-enoyl-ACP => NAD + 14-methyl-hexa-decanoyl-ACP  (cytosol)

142. 14-methyl-hexa-decanoyl-ACP:[acyl-carrier-protein] transferase (rxn05452_c0), EC 2.3.1.0
   CoA + 2 H+ + 14-methyl-hexa-decanoyl-ACP => fa12coa + ACP  (cytosol)

143. anteisoheptadecanoyl-1-acylglycerol-3-phosphate O-acyltransferase (rxn10215_c0), EC 2.3.1.51
   fa12coa + 1-anteisoheptadecanoyl-sn-glycerol 3-phosphate => CoA + H+ + 1,2-dianteisoheptadecanoyl-sn-glycerol 3-phosphate  (cytosol)
   Genes: MHJ_RS03345

144. anteisoheptadecanoyl-phosphatidate cytidylyltransferase (rxn10221_c0), EC 2.7.7.41
   CTP + 1,2-dianteisoheptadecanoyl-sn-glycerol 3-phosphate <=> PPi + H+ + CDP-1,2-dianteisoheptadecanoylglycerol  (cytosol)
   Genes: MHJ_RS02835

145. anteisoheptadecanoyl-CDPdiacylglycerol:sn-glycerol-3-phosphate 3-phosphatidyltransferase (rxn10260_c0), EC 2.7.8.5
   Glycerol-3-phosphate + CDP-1,2-dianteisoheptadecanoylglycerol <=> CMP + Dianteisoheptadecanoylphosphatidylglycerophosphate  (cytosol)
   Genes: pgsA

146. anteisoheptadecanoyl-Phosphatidylglycerophosphate phosphohydrolase (rxn10266_c0), EC 3.1.3.27
   H2O + Dianteisoheptadecanoylphosphatidylglycerophosphate => Phosphate + H+ + Dianteisoheptadecanoylphosphatidylglycerol  (cytosol)

147. anteisoheptadecanoyl-CDPdiacylglycerol-serine O-phosphatidyltransferase (rxn10227_c0), EC 2.7.8.8
   L-Serine + CDP-1,2-dianteisoheptadecanoylglycerol => CMP + 2 H+ + Dianteisoheptadecanoylphosphatidylserine  (cytosol)

148. anteisoheptadecanoyl-phosphatidylserine decarboxylase (rxn10233_c0), EC 4.1.1.65
   2 H+ + Dianteisoheptadecanoylphosphatidylserine => CO2 + Dianteisoheptadecanoylphosphatidylethanolamine  (cytosol)

149. anteisoheptadecanoyl-glycerol-3-phosphate O-acyltransferase (rxn10206_c0), EC 2.3.1.15
   Glycerol-3-phosphate + fa12coa => CoA + 1-anteisoheptadecanoyl-sn-glycerol 3-phosphate  (cytosol)

150. coproporphyrinogen oxidase (rxn12220_c0)
   2 O2 + 2 H+ + CoproporphyrinogenIII => 2 CO2 + 2 H2O2 + ProtoporphyrinogenIX  (cytosol)

151. peptide-methionine:thioredoxin-disulfide S-oxidoreductase (rxn07438_c0), EC 1.8.4.12
   H2O + trdox + Peptide-L-methionine <=> trdrd + Peptide-L-methionine (R)-S-oxide  (cytosol)
   Genes: msrB
   KEGG R07607

152. hydrogen peroxide reductase (thioredoxin) (rxn09296_c0), EC 1.11.1.-
   H2O2 + trdrd => 2 H2O + trdox  (cytosol)
   Genes: MHJ_RS02045

153. acetyl-phosphate ammonia:thioredoxin disulfide oxidoreductase(glycine-forming) (rxn11676_c0), EC 1.21.4.2
   H2O + NH3 + Acetylphosphate + trdox => Phosphate + Glycine + H+ + trdrd  (cytosol)
   KEGG R07226

Genes: MHJ_RS00150, dnaX, MHJ_RS00010, MHJ_RS01365, MHJ_RS03480, dnaG, dnaA, gyrA, topA, holA, MHJ_RS00600, MHJ_RS02230, MHJ_RS03080, ligA, MHJ_RS01560, MHJ_RS00145, MHJ_RS03350, scpB, map, MHJ_RS02470, MHJ_RS03490, MHJ_RS00175, pgsA, MHJ_RS02835, MHJ_RS03345, gmk, rpoC, MHJ_RS00910, rpoB, MHJ_RS00290, nusA, rnpA, rnc, trmD, MHJ_RS01015, aspS, rplQ, rpmI, rpmG, rplX, rpsP, rpsJ, gatB, rplO, rplC, rplL, rpmB, alaS, MHJ_RS00115, rpsR, rpsC, MHJ_RS00975, tyrS, rpsH, rplF, MHJ_RS01435, rpmJ, rpsI, rplD, rpsL, lysS, MHJ_RS03395, hisS, rplE, serS, trpS, gltX, rplJ, rpsD, rpsF, MHJ_RS00120, rplS, leuS, rpmH, rpsG, MHJ_RS01430, rplB, rpmF, rpmC, rplM, rplW, argS, rplR, rplA, rpsE, rpsT, MHJ_RS03555, MHJ_RS02415, asnS, rpsB, tilS, rpmA, MHJ_RS00920, rpsO, rpsS, rplU, rpsK, rplP, rplN, metG, rplT, thrS, rplI, ileS, rpsQ, MHJ_RS02625, iolC, MHJ_RS01205, msrB, MHJ_RS02825, MHJ_RS03025, MHJ_RS03010, lpdA, MHJ_RS02045